AGORA2 Weissella koreensis KACC 15510: Ubiquinone and other terpenoid-quinone biosynthesis
Organism: Weissella koreensis KACC 15510
13 reactions and 1 gene.

1. Hydroxybenzoate octaprenyltransferase, EC 2.5.1.39
   4-hydroxybenzoate + all-trans-Octaprenyl diphosphate -> 3-Octaprenyl-4-hydroxybenzoate + Diphosphate  (cytosol)

2. Octaprenyl-hydroxybenzoate decarboxylase, EC 4.1.1.-
   3-Octaprenyl-4-hydroxybenzoate + proton -> 2-Octaprenylphenol + Carbon dioxide  (cytosol)

3. 2-Octaprenylphenol hydroxylase (anaerobic)
   2-Octaprenylphenol + 2 ATP + 3 Water + Nicotinamide adenine dinucleotide -> 2-Octaprenyl-6-hydroxyphenol + 2 ADP + 3 proton + Nicotinamide adenine dinucleotide - reduced + 2 hydrogenphosphate  (cytosol)

4. 2-octaprenyl-6-hydroxyphenol methylase, EC 2.1.1.222, 2.1.1.64
   2-Octaprenyl-6-hydroxyphenol + S-Adenosyl-L-methionine -> 2-Octaprenyl-6-methoxyphenol + S-Adenosyl-L-homocysteine + proton  (cytosol)

5. 2-octaprenyl-6-methoxyphenol hydroxylase (anaerobic), EC 1.14.13.-
   2-Octaprenyl-6-methoxyphenol + 2 ATP + 3 Water + Nicotinamide adenine dinucleotide -> 2-Octaprenyl-6-methoxy-1,4-benzoquinol + 2 ADP + 3 proton + Nicotinamide adenine dinucleotide - reduced + 2 hydrogenphosphate  (cytosol)

6. 2-Octaprenyl-6-methoxy-benzoquinol methylase, EC 2.1.1.201
   2-Octaprenyl-6-methoxy-1,4-benzoquinol + S-Adenosyl-L-methionine -> 2-Octaprenyl-3-methyl-6-methoxy- 1,4-benzoquinol + S-Adenosyl-L-homocysteine + proton  (cytosol)

7. 2-Octaprenyl-3-methyl-6-methoxy-1,4-benzoquinol hydroxylase (anaerobic), EC 1.14.13.-
   2-Octaprenyl-3-methyl-6-methoxy- 1,4-benzoquinol + 2 ATP + 3 Water + Nicotinamide adenine dinucleotide -> 2-Octaprenyl-3-methyl-5-hydroxy-6-methoxy-1,4-benzoquinol + 2 ADP + 3 proton + Nicotinamide adenine dinucleotide - reduced + 2 hydrogenphosphate  (cytosol)

8. 3-Dimethylubiquinonol 3-methyltransferase, EC 2.1.1.64
   2-Octaprenyl-3-methyl-5-hydroxy-6-methoxy-1,4-benzoquinol + S-Adenosyl-L-methionine -> S-Adenosyl-L-homocysteine + proton + Ubiquinol-8  (cytosol)

9. S-adenosylmethione:2-demthylmenaquinone methyltransferase (menaquinone 7), reversed, EC 2.1.1.163
   S-Adenosyl-L-homocysteine + proton + Menaquinone 7 -> 2-Demethylmenaquinone 7 + S-Adenosyl-L-methionine  (cytosol)

10. 1,4-dihydroxy-2-naphthoate polyprenyltransferase, EC 2.5.1.74
   2-Demethylmenaquinone 7 + Carbon dioxide + Nicotinamide adenine dinucleotide - reduced + Diphosphate -> 1,4-Dihydroxy-2-naphthoate + all-trans-Heptaprenyl diphosphate + Nicotinamide adenine dinucleotide  (cytosol)

11. 1,4-dihydroxy-2-naphthoate octaprenyltransferase, EC 2.5.1.74
   1,4-Dihydroxy-2-naphthoate + proton + all-trans-Octaprenyl diphosphate -> 2-Demethylmenaquinol 8 + Carbon dioxide + Diphosphate  (cytosol)

12. S-adenosylmethione:2-demthylmenaquinone methyltransferase (menaquinone 8)
   2-Demethylmenaquinone 8 + S-Adenosyl-L-methionine -> S-Adenosyl-L-homocysteine + proton + Menaquinone 8  (cytosol)
   Genes: WKK_RS01005

13. 2-heptaprenyl-1,4-naphthoquinone methyltransferase (EC 2.1.1.163), EC 2.1.1.-
   S-Adenosyl-L-methionine + Demethylphylloquinone <-> S-Adenosyl-L-homocysteine + proton + phylloquinone  (cytosol)
   Genes: WKK_RS01005